Path2Models BMID000000140853: Porphyrin and chlorophyll metabolism
Organism: Solibacter usitatus (strain Ellin6076)
30 reactions and 37 genes.
The model assigns no subsystems; reactions are grouped by the KEGG pathway of their KEGG reaction, so a group may be only a fragment of its pathway. Arrows are two-way because the pipeline did not curate directions.

1. Bilirubin beta-diglucuronide glucuronosohydrolase, EC 1.-.-.-, 3.2.1.31
   bis(beta-glucosyluronate)bilirubin + 2 H2O + 3 AH2 ⇌ 2 D-glucopyranuronate + 3 an oxidized electron acceptor + D-Urobilinogen  (intracellular)
   Genes: Acid_7301
   KEGG R04979

2. protoheme IX farnesyltransferase, EC 2.5.1.-
   H2O + heme b + Farnesyl diphosphate ⇌ diphosphate(3-) + ferroheme o  (intracellular)
   Genes: Acid_4382 or MetaCyc_GHSK_4418_MONOMER
   KEGG R07411

3. R07412
   ferroheme o ⇌ heme a  (intracellular)
   Genes: Acid_4383 or Acid_4821
   KEGG R07412

4. L-glutamate:tRNA(Glu) ligase (AMP-forming), EC 6.1.1.17, 6.1.1.24
   ATP + L-glutamate + tRNA(Glu) ⇌ diphosphate(3-) + AMP + L-glutamyl-tRNA(Glu)  (intracellular)
   Genes: Acid_5011 or MetaCyc_GHSK_5052_MONOMER
   KEGG R05578

5. L-glutamate-semialdehyde: NADP+ oxidoreductase(L-glutamyl-tRNA(Glu)-forming), EC 1.2.1.70
   H(+) + NADPH + L-glutamyl-tRNA(Glu) ⇌ (S)-4-amino-5-oxopentanoic acid zwitterion + NADP(+) + tRNA(Glu)  (intracellular)
   Genes: Acid_3178 or MetaCyc_GHSK_3207_MONOMER
   KEGG R04109

6. (S)-4-Amino-5-oxopentanoate 4,5-aminomutase, EC 5.4.3.8
   5-aminolevulinate ⇌ (S)-4-amino-5-oxopentanoic acid zwitterion  (intracellular)
   Genes: Acid_4251 or MetaCyc_GHSK_4287_MONOMER
   KEGG R02272

7. magnesium-protoporphyrin-IX 13-monomethyl ester,NADPH:oxygen oxidoreductase (hydroxylating), EC 1.14.13.81
   H2O + NADP(+) + 131-hydroxy-magnesium-protoporphyrin IX 13-monomethyl ester ⇌ H(+) + dioxygen + NADPH + magnesium-protoporphyrin IX 13-monomethyl ester  (intracellular)
   KEGG R06265

8. S-adenosyl-L-methionine:magnesium-protoporphyrin-IX O-methyltransferase, EC 2.1.1.11
   S-adenosyl-L-homocysteine + magnesium-protoporphyrin IX 13-monomethyl ester ⇌ S-adenosyl-L-methionine + Mg-protoporphyrin  (intracellular)
   KEGG R04237

9. coproporphyrinogen-III:S-adenosyl-L-methionine oxidoreductase(decarboxylating), EC 1.3.99.22
   2 CO(2) + 2 5'-deoxyadenosine + protoporphyrinogen(2-) + 2 L-methionine zwitterion ⇌ 2 S-adenosyl-L-methionine + coproporphyrinogen III(4-)  (intracellular)
   Genes: Acid_5926 or MetaCyc_GHSK_5969_MONOMER
   KEGG R06895

10. S-adenosyl-L-methionine:uroporphyrin-III C-methyltransferase, EC 2.1.1.107
   H(+) + 2 S-adenosyl-L-homocysteine + dihydrosirohydrochlorin ⇌ 2 S-adenosyl-L-methionine + uroporphyrinogen III(8-)  (intracellular)
   Genes: Acid_0181 or Acid_3181
   KEGG R03194

11. Uroporphyrinogen-III carboxy-lyase, EC 4.1.1.37
   4 H(+) + uroporphyrinogen III(8-) ⇌ 4 CO(2) + coproporphyrinogen III(4-)  (intracellular)
   Genes: Acid_2668 or Acid_5202 or MetaCyc_GHSK_2694_MONOMER or MetaCyc_GHSK_5243_MONOMER
   KEGG R03197

12. Uroporphyrinogen I carboxy-lyase, EC 4.1.1.37
   4 H(+) + uroporphyrinogen I ⇌ 4 CO(2) + coproporphyrinogen I  (intracellular)
   Genes: Acid_2668 or Acid_5202 or MetaCyc_GHSK_2694_MONOMER or MetaCyc_GHSK_5243_MONOMER
   KEGG R04972

13. Coproporphyrinogen:oxygen oxidoreductase(decarboxylating), EC 1.3.3.3
   2 H(+) + dioxygen + coproporphyrinogen III(4-) ⇌ 2 CO(2) + 2 H2O + protoporphyrinogen(2-)  (intracellular)
   Genes: Acid_5926
   KEGG R03220

14. protoporphyrinogen-IX:oxygen oxidoreductase, EC 1.3.3.4
   3 hydrogen peroxide + Protoporphyrin ⇌ protoporphyrinogen(2-) + 3 dioxygen  (intracellular)
   Genes: Acid_5204 or MetaCyc_GHSK_5245_MONOMER
   KEGG R03222

15. magnesium-protoporphyrin-IX 13-monomethyl ester,NADPH:oxygen oxidoreductase (hydroxylating), EC 1.14.13.81
   2 H2O + NADP(+) + 131-oxo-magnesium-protoporphyrin IX 13-monomethyl ester ⇌ H(+) + dioxygen + NADPH + 131-hydroxy-magnesium-protoporphyrin IX 13-monomethyl ester  (intracellular)
   KEGG R06266

16. magnesium-protoporphyrin-IX 13-monomethyl ester,NADPH:oxygen oxidoreductase (hydroxylating), EC 1.14.13.81
   2 H2O + NADP(+) + divinyl protochlorophyllide a ⇌ H(+) + dioxygen + NADPH + 131-oxo-magnesium-protoporphyrin IX 13-monomethyl ester  (intracellular)
   KEGG R06267

17. protoporphyrinogen IX:menaquinone oxidoreductase, EC 1.3.5.3
   Protoporphyrin + 3 Menaquinol ⇌ protoporphyrinogen(2-) + 3 Menaquinone  (intracellular)
   Genes: Acid_5204
   KEGG R09489

18. Hydroxymethylbilane hydro-lyase(cyclizing), EC 4.2.1.75
   H2O + uroporphyrinogen III(8-) ⇌ preuroporphyrinogen(8-)  (intracellular)
   Genes: Acid_0188 or Acid_0761 or Acid_3181
   KEGG R03165

19. porphobilinogen:(4-[2-carboxyethyl]-3-[carboxymethyl]pyrrol-2-yl)methyltransferase (hydrolysing), EC 2.5.1.61, 4.2.1.24, 4.3.1.8
   H2O + 4 porphobilinogen(1-) ⇌ 4 NH4(+) + preuroporphyrinogen(8-)  (intracellular)
   Genes: Acid_3179
   KEGG R00084

20. Magnesium-protoporphyrin IX chelatase, EC 6.6.1.1
   H2O + ATP + Mg(2+) + Protoporphyrin ⇌ 3 H(+) + ADP + phosphate + Mg-protoporphyrin  (intracellular)
   Genes: Acid_2208 or MetaCyc_GHSK_2233_MONOMER or MetaCyc_GHSK_7904_MONOMER
   KEGG R03877

21. Chlorophyllide-a:NADP+ 7,8-oxidoreductase, EC 1.3.1.33
   H(+) + NADPH + monovinyl protochlorophyllide a ⇌ NADP(+) + chlorophyllide a  (intracellular)
   KEGG R03845

22. ATP-dependent ferredoxin:protochlorophyllide-a 7,8-oxidoreductase, EC 1.3.7.7
   reduced ferredoxin + 2 ATP + chlorophyllide a ⇌ oxidized ferredoxin + 2 ADP + 2 phosphate + monovinyl protochlorophyllide a  (intracellular)
   KEGG R06282

23. chlorophyllide-a:NADP+ oxidoreductase, EC 1.3.1.33, 1.3.1.75
   H(+) + NADPH + divinyl protochlorophyllide a ⇌ NADP(+) + monovinyl protochlorophyllide a  (intracellular)
   KEGG R06896

24. protoheme ferro-lyase (protoporphyrin-forming), EC 4.99.1.1
   2 H(+) + heme b ⇌ Fe(2+) + Protoporphyrin  (intracellular)
   Genes: Acid_1029 or Acid_5203 or MetaCyc_GHSK_1040_MONOMER or MetaCyc_GHSK_5244_MONOMER
   KEGG R00310

25. S-Adenosyl-L-methionine:uroporphyrin-III C-methyltransferase, EC 4.99.1.4
   H(+) + 2 H(+) + siroheme ⇌ Fe(2+) + sirohydrochlorin  (intracellular)
   Genes: Acid_1039 or MetaCyc_GHSK_1050_MONOMER
   KEGG R02864

26. S-Adenosyl-L-methionine:uroporphyrin-III C-methyltransferase, EC 1.3.1.76, 2.1.1.107
   H(+) + NADH(2-) + sirohydrochlorin ⇌ NAD(+) + dihydrosirohydrochlorin  (intracellular)
   Genes: Acid_1039
   KEGG R03947

27. 5-aminolevulinate hydro-lyase (adding 5-aminolevulinate and cyclizing; porphobilinogen-forming), EC 4.2.1.24
   H(+) + 2 H2O + porphobilinogen(1-) ⇌ 2 5-aminolevulinate  (intracellular)
   Genes: Acid_2458 or MetaCyc_GHSK_2484_MONOMER
   KEGG R00036

28. ATP:cob(I)alamin Co-beta-adenosyltransferase, EC 2.5.1.17
   H(+) + ATP + cob(I)alamin ⇌ triphosphate(4-) + adenosylcobalamin  (intracellular)
   Genes: MetaCyc_GHSK_124_MONOMER
   KEGG R01492

29. ATP:cobinamide Cobeta-adenosyltransferase, EC 2.5.1.17
   H(+) + cob(I)inamide + ATP ⇌ triphosphate(4-) + adenosylcobinamide  (intracellular)
   Genes: MetaCyc_GHSK_124_MONOMER
   KEGG R07268

30. R05224, EC 6.3.5.9
   2 H2O + 2 ATP + 2 L-glutamine zwitterion + hydrogenobyrinate ⇌ 2 H(+) + 2 ADP + 2 L-glutamate + 2 phosphate + hydrogenobyrinate a,c-diamide  (intracellular)
   Genes: MetaCyc_GHSK_5271_MONOMER
   KEGG R05224

Genes: Acid_5926, MetaCyc_GHSK_5969_MONOMER, Acid_7301, Acid_4382, MetaCyc_GHSK_4418_MONOMER, Acid_1029, Acid_5203, MetaCyc_GHSK_1040_MONOMER, MetaCyc_GHSK_5244_MONOMER, Acid_2208, MetaCyc_GHSK_2233_MONOMER, MetaCyc_GHSK_7904_MONOMER, Acid_5204, MetaCyc_GHSK_5245_MONOMER, Acid_2668, Acid_5202, MetaCyc_GHSK_2694_MONOMER, MetaCyc_GHSK_5243_MONOMER, Acid_0188, Acid_0761, Acid_3181, Acid_0181, Acid_3179, Acid_2458, MetaCyc_GHSK_2484_MONOMER, Acid_4251, MetaCyc_GHSK_4287_MONOMER, Acid_3178, MetaCyc_GHSK_3207_MONOMER, Acid_5011, MetaCyc_GHSK_5052_MONOMER, Acid_1039, MetaCyc_GHSK_1050_MONOMER, Acid_4383, Acid_4821, MetaCyc_GHSK_124_MONOMER, MetaCyc_GHSK_5271_MONOMER